# Cardiolipin Biosynthesis CL(20:2(11Z,14Z)/22:5(7Z,10Z,13Z,16Z,19Z)/14:0/22:5(4Z,7Z,10Z,13Z,16Z)) (SMP0341478)

Organism: Mus musculus
Category: Metabolite Pathway / Metabolic

## Reactions among these elements
1. Dihydroxyacetone phosphate + NADH => Glycerol 3-phosphate + NAD; catalysed by Glycerol-3-phosphate dehydrogenase [NAD(+)], cytoplasmic (Gpd1)
2. Eicosadienoyl-CoA + Glycerol 3-phosphate => Coenzyme A + LysoPA(20:2(11Z,14Z)/0:0); catalysed by Glycerol-3-phosphate acyltransferase (Gpam)
3. LysoPA(20:2(11Z,14Z)/0:0) + Clupanodonoyl-CoA => Coenzyme A + PA(20:2(11Z,14Z)/22:5(7Z,10Z,13Z,16Z,19Z)); catalysed by 1-Acyl-sn-glycerol-3-phosphate acyltransferase epsilon

## Proteins
Glycerol-3-phosphate dehydrogenase [NAD(+)], cytoplasmic (Gpd1, P13707); Glycerol-3-phosphate dehydrogenase [NAD(+)], cytoplasmic (Gpd1, Q5DTS5); 1-Acyl-sn-glycerol-3-phosphate acyltransferase epsilon (Agpat5, Q9D1E8); 1-acyl-sn-glycerol-3-phosphate acyltransferase epsilon (Agpat5, Q8CGN6); Phosphatidate cytidylyltransferase 2 (Cds2, Q99L43); Phosphatidate cytidylyltransferase 2 (Cds2, Q6NSU1); CDP-diacylglycerol--glycerol-3-phosphate 3-phosphatidyltransferase, mitochondrial (Pgs1, Q8BHF7); CDP-diacylglycerol--glycerol-3-phosphate 3-phosphatidyltransferase, mitochondrial (Pgs1, Q8R4R7); Phosphatidylglycerophosphatase and protein-tyrosine phosphatase 1 (Ptpmt1, Q66GT5); Phosphatidylglycerophosphatase and protein-tyrosine phosphatase 1 (Ptpmt1, Q9D622); Glycerol-3-phosphate acyltransferase; Cardiolipin synthase

## Genes in the diagram
Gpam, Crls1

## Metabolites
Clupanodonoyl-CoA; Coenzyme A; Cytidine monophosphate; Cytidine triphosphate; Dihydroxyacetone phosphate; Eicosadienoyl-CoA; Glycerol 3-phosphate; Hydrogen Ion; LysoPA(20:2(11Z,14Z)/0:0); NAD; NADH; PA(20:2(11Z,14Z)/22:5(7Z,10Z,13Z,16Z,19Z)); PG(16:0/16:0); Phosphate; Pyrophosphate; Water

## Description
Cardiolipin (CL) is an important component of the inner mitochondrial membrane where it constitutes about 20% of the total lipid composition. It is essential for the optimal function of numerous enzymes that are involved in mitochondrial energy metabolism (Wikipedia). Cardiolipin biosynthesis occurs mainly in the mitochondria, but there also exists an alternative synthesis route for CDP-diacylglycerol that takes place in the endoplasmic reticulum. This second route may supplement this pathway. All membrane-localized enzymes are coloured dark green in the image. First, dihydroxyacetone phosphate (or glycerone phosphate) from glycolysis is used by the cytosolic enzyme glycerol-3-phosphate dehydrogenase [NAD(+)] to synthesize sn-glycerol 3-phosphate. Second, the mitochondrial outer membrane enzyme glycerol-3-phosphate acyltransferase esterifies an acyl-group to the sn-1 position of sn-glycerol 3-phosphate to form 1-acyl-sn-glycerol 3-phosphate (lysophosphatidic acid or LPA). Third, the enzyme 1-acyl-sn-glycerol-3-phosphate acyltransferase converts LPA into phosphatidic acid (PA or 1,2-diacyl-sn-glycerol 3-phosphate) by esterifying an acyl-group to the sn-2 position of the glycerol backbone. PA is then transferred to the inner mitochondrial membrane to continue cardiolipin synthesis. Fourth, magnesium-dependent phosphatidate cytidylyltransferase catalyzes the conversion of PA into CDP-diacylglycerol. Fifth, CDP-diacylglycerol--glycerol-3-phosphate 3-phosphatidyltransferase synthesizes phosphatidylglycerophosphate (PGP). Sixth, phosphatidylglycerophosphatase and protein-tyrosine phosphatase dephosphorylates PGP to form phosphatidylglycerol (PG). Last, cardiolipin synthase catalyzes the synthesis of cardiolipin by transferring a phosphatidyl group from a second CDP-diacylglycerol to PG. It requires a divalent metal cation cofactor.

## References
PMID 3027100, PMID 3755721, PMID 3015943, PMID 1721057, PMID 16682971, PMID 16141072